Vitamin B6 metabolism - Psychrobacter sp. G
KEGG pathway pso00750
Organism: Psychrobacter sp. G (Prokaryotes > Bacteria > other Gammaproteobacteria > Psychrobacter)
The steps and any description are KEGG's general ones. This genome's genes are matched to them by orthology.
Class: Metabolism > Metabolism of cofactors and vitamins

Pyridoxal phosphate biosynthesis, erythrose-4P => pyridoxal-P (module M00124, partly present):
Step 1: D-Erythrose 4-phosphate <=> 4-Phospho-D-erythronate. Reaction R01825. No gene is listed for this step.
Step 2: 4-Phospho-D-erythronate <=> 2-Oxo-3-hydroxy-4-phosphobutanoate. 4-Phospho-D-erythronate + NAD+ <=> 2-Oxo-3-hydroxy-4-phosphobutanoate + NADH + H+ (R04210, EC 1.1.1.290). Catalysed by erythronate-4-phosphate dehydrogenase: PSYCG_01725.
Step 3: 2-Oxo-3-hydroxy-4-phosphobutanoate <=> O-Phospho-4-hydroxy-L-threonine. O-Phospho-4-hydroxy-L-threonine + 2-Oxoglutarate <=> 2-Oxo-3-hydroxy-4-phosphobutanoate + L-Glutamate (R05085, EC 2.6.1.52). Catalysed by phosphoserine aminotransferase: PSYCG_07515.
Step 4: O-Phospho-4-hydroxy-L-threonine => 2-Amino-3-oxo-4-phosphonooxybutyrate. O-Phospho-4-hydroxy-L-threonine + NAD+ <=> 2-Amino-3-oxo-4-phosphonooxybutyrate + NADH + H+ (R05681, EC 1.1.1.262). Catalysed by 4-hydroxythreonine-4-phosphate dehydrogenase: PSYCG_07640.
Step 5: 2-Amino-3-oxo-4-phosphonooxybutyrate => 3-Amino-2-oxopropyl phosphate. 2-Amino-3-oxo-4-phosphonooxybutyrate <=> 3-Amino-2-oxopropyl phosphate + CO2 (R07406, EC 1.1.1.262). Catalysed by 4-hydroxythreonine-4-phosphate dehydrogenase: PSYCG_07640.
Step 6: 3-Amino-2-oxopropyl phosphate => Pyridoxine phosphate. 3-Amino-2-oxopropyl phosphate + 1-Deoxy-D-xylulose 5-phosphate <=> Pyridoxine phosphate + Orthophosphate + 2 H2O (R05838, EC 2.6.99.2). Catalysed by pyridoxine 5-phosphate synthase: PSYCG_02110.
Step 7: Pyridoxine phosphate => Pyridoxal phosphate. Pyridoxine phosphate + Oxygen <=> Hydrogen peroxide + Pyridoxal phosphate (R00278, EC 1.4.3.5). Catalysed by pyridoxamine 5'-phosphate oxidase: PSYCG_05280.

Further reactions:
  O-Phospho-4-hydroxy-L-threonine => 4-Hydroxy-L-threonine. O-Phospho-4-hydroxy-L-threonine + H2O <=> 4-Hydroxy-L-threonine + Orthophosphate (R05086, EC 4.2.3.1). Catalysed by threonine synthase: PSYCG_13345.
  Pyridoxine <=> Pyridoxal. Pyridoxine + Oxygen <=> Pyridoxal + Hydrogen peroxide (R01711, EC 1.4.3.5). Catalysed by pyridoxamine 5'-phosphate oxidase: PSYCG_05280.
  Pyridoxamine phosphate => Pyridoxal phosphate. Pyridoxamine phosphate + H2O + Oxygen <=> Pyridoxal phosphate + Ammonia + Hydrogen peroxide (R00277, EC 1.4.3.5). Catalysed by pyridoxamine 5'-phosphate oxidase: PSYCG_05280.
  Pyridoxamine <=> Pyridoxal. Pyridoxamine + H2O + Oxygen <=> Pyridoxal + Ammonia + Hydrogen peroxide (R01710, EC 1.4.3.5). Catalysed by pyridoxamine 5'-phosphate oxidase: PSYCG_05280.
